Organism: Saccharomyces cerevisiae S288C
Source: YMDB

Proteins
Probable 1-acyl-sn-glycerol-3-phosphate acyltransferase (SLC1, YDL052C, P33333); Glycerol-3-phosphate O-acyltransferase 1 (GPT1, YBL011W, P32784); Glycerol-3-phosphate O-acyltransferase 2 (GPT2, YKR067W, P36148); Lysophospholipid acyltransferase (ALE1, YOR175C, Q08548); CDP-diacylglycerol--glycerol-3-phosphate 3-phosphatidyltransferase (PGS1, YCL004W, P25578); Phosphatidate cytidylyltransferase (CDS1, YBR029C, P38221); Cardiolipin synthase (CRD1, YDL142C, Q07560); Lipase 5 (TGL5, YOR081C, Q12043); Lipase 4 (TGL4, YKR089C, P36165); Phosphatidylglycerophosphatase GEP4, mitochondrial (GEP4, YHR100C, P38812); Taz1p (N1NWI7); Cld1p (N1P9W4); Mitochondrial distribution and morphology protein 35 (MDM35, YKL053C-A, O60200); Mitochondrial distribution and morphology protein 10 (MDM10, YAL010C, P18409); Maintenance of mitochondrial morphology protein 1 (MMM1, YLL006W, P41800); Mitochondrial distribution and morphology protein 34 (MDM34, YGL219C, P53083); Phosphatidate cytidylyltransferase, mitochondrial (TAM41, YGR046W, P53230); Protein UPS1, mitochondrial (UPS1, YLR193C, Q05776); Lysophosphatidic acid:oleoyl-CoA acyltransferase 1 (LOA1, YPR139C, Q06508); Mitochondrial distribution and morphology protein 12 (MDM12, YOL009C, Q92328)

Metabolites
Coenzyme A; Glycerol 3-phosphate; Pyrophosphate; LPA(16:0/0:0); Cytidine triphosphate; Palmityl-CoA; Dihydroxyacetone phosphate; Cytidine monophosphate; NADPH; NADP; hexadec-2-enoyl-CoA; palmitoyl-CoA; hydron; water; phosphate; PA(16:0/16:1(9Z)); CL(14:0/18:1(9Z)/18:1(9Z)/22:1(11Z)); 1-MLCL(0:0/16:0/16:0/16:0); 2-MLCL(16:0/16:0/16:0/0:0); CDP-DG(14:0/18:1(9Z)); CDP-DG(16:0/16:0); PA(14:0/18:1(9Z)); PGP(14:0/18:1(9Z)); PG(14:0/18:1(9Z)); Glycerone phosphate

Reactions of these enzymes among the pathway's metabolites
1. PA(14:0/18:1(9Z)) + Hydrogen Ion + Cytidine triphosphate => Pyrophosphate + CDP-DG(14:0/18:1(9Z)); enzyme: Phosphatidate cytidylyltransferase (CDS1), Phosphatidate cytidylyltransferase, mitochondrial (TAM41)
2. CDP-DG(14:0/18:1(9Z)) + Glycerol 3-phosphate => PGP(14:0/18:1(9Z)) + Hydrogen Ion + Cytidine monophosphate; enzyme: CDP-diacylglycerol--glycerol-3-phosphate 3-phosphatidyltransferase (PGS1)
3. PGP(14:0/18:1(9Z)) + Water => Phosphate + PG(14:0/18:1(9Z)); enzyme: Phosphatidylglycerophosphatase GEP4, mitochondrial (GEP4)
4. PG(14:0/18:1(9Z)) + CDP-DG(16:0/16:0) => Cytidine monophosphate + Hydrogen Ion + CL(14:0/18:1(9Z)/18:1(9Z)/22:1(11Z)); enzyme: Cardiolipin synthase (CRD1)
5. CL(14:0/18:1(9Z)/18:1(9Z)/22:1(11Z)) => 1-MLCL(0:0/16:0/16:0/16:0); enzyme: Cld1p (N1P9W4)
6. 2-MLCL(16:0/16:0/16:0/0:0) => CL(14:0/18:1(9Z)/18:1(9Z)/22:1(11Z)); enzyme: Taz1p (N1NWI7)

Pathway: Cardiolipin Biosynthesis CL(14:0/18:1(9Z)/18:1(9Z)/22:1(11Z)) (PW009304)